One subsystem of ecoli_k12_genome (kshitijtandon/fisabio-gapseq-workshop), a genome-scale metabolic model of an organism or community that the file does not name: 4 reactions and 6 genes.

reaction | equation | compartment | EC | gene rule | PMID
ATP:L-xylulose 5-phosphotransferase | ATP + L-Lyxulose -> H+ + ADP + L-Xylulose 5-phosphate | cytosol | 2.7.1.53 | NP_418037.1 | -
L-ribulose-5-phosphate 3-epimerase | L-ribulose-5-phosphate <-> L-Xylulose 5-phosphate | cytosol | 5.1.3.22 | NP_418039.2 or NP_418618.1 | -
L-ribulose-5-phosphate 4-epimerase | L-ribulose-5-phosphate <-> D-Xylulose5-phosphate | cytosol | 5.1.3.4 | NP_414603.1 or NP_418040.1 or NP_418619.1 | -
ATP:3-dehydro-L-gulonate 6-phosphotransferase | ATP + 3-Dehydro-L-gulonate -> H+ + ADP + 3-keto-L-gulonate-6-phosphate | cytosol | 2.7.1.53 | NP_418037.1 | -

Genes: NP_418037.1, NP_418039.2, NP_418618.1, NP_414603.1, NP_418040.1, NP_418619.1

Subsystem: L-lyxose degradation